Purine metabolism in Cryptobacterium sp. CAG:338
Subsystem of 1262868.0 (lanl/friendlyNets), a genome-scale metabolic model of Cryptobacterium sp. CAG:338. It holds 58 reactions and 32 genes.
The model file names no subsystems; reactions are grouped by the subsystem or pathway that their identifiers have in BiGG, VMH, KEGG or MetaCyc, so a group may be only a fragment of its pathway.

reaction | equation | compartment | EC | gene rule | PMID
rxn01962_c0: XTP pyrophosphohydrolase | XTP + H2O → XMP + PPi + 2 H+ | cytosol | 3.6.1.-, 3.6.1.19, 3.6.1.66 | CDD78058.1 | -
rxn00917_c0: Xanthosine-5'-phosphate:L-glutamine amido-ligase (AMP-forming) | H2O + ATP + L-Glutamine + XMP → PPi + AMP + L-Glutamate + 3 H+ + GMP | cytosol | 6.3.5.2 | CDD77331.1 or CDD77331.1 | -
rxn00913_c0: Guanosine 5'-monophosphate phosphohydrolase | GMP + H2O → Guanosine + Phosphate | cytosol | 3.1.3.5 | CDD76896.1 or CDD76815.1 | -
rxn01548_c0: guanosine:phosphate alpha-D-ribosyltransferase | Phosphate + Guanosine ⇌ Guanine + Ribose 1-phosphate | cytosol | 2.4.2.1, 2.4.2.15 | CDD77712.1 | -
rxn00915_c0: GMP:diphosphate 5-phospho-alpha-D-ribosyltransferase | PRPP + Guanine → PPi + H+ + GMP | cytosol | 2.4.2.22, 2.4.2.7, 2.4.2.8 | CDD75717.1 | -
rxn00239_c0: ATP:GMP phosphotransferase | ATP + H+ + GMP ⇌ ADP + GDP | cytosol | 2.7.4.8 | CDD76446.1 | -
rxn01446_c0: Deoxyguanosine:orthophosphate ribosyltransferase | Phosphate + Deoxyguanosine ⇌ Guanine + deoxyribose-1-phosphate | cytosol | 2.4.2.1, 2.4.2.4 | CDD77712.1 | -
rxn01225_c0: Guanine aminohydrolase | H2O + H+ + Guanine → NH3 + XAN | cytosol | 3.5.4.3 | CDD77298.1 | -
rxn01544_c0: XMP:pyrophosphate phosphoribosyltransferase | PRPP + XAN → PPi + H+ + XMP | cytosol | 2.4.2.22, 2.4.2.8 | CDD75722.1 | -
rxn01961_c0: Xanthosine 5'-phosphate phosphohydrolase | H2O + XMP → Xanthosine + Phosphate | cytosol | 3.1.3.5 | CDD76896.1 or CDD76815.1 | -
rxn01649_c0: Xanthosine:orthophosphate ribosyltransferase | Phosphate + Xanthosine ⇌ XAN + Ribose 1-phosphate | cytosol | 2.4.2.-, 2.4.2.1 | CDD77712.1 | -
rxn01358_c0: inosine:phosphate alpha-D-ribosyltransferase | Phosphate + Inosine ⇌ Ribose 1-phosphate + HYXN | cytosol | 2.4.2.1, 2.4.2.15 | CDD77712.1 | -
rxn00836_c0: IMP:diphosphate phospho-D-ribosyltransferase | PRPP + HYXN → IMP + PPi + H+ | cytosol | 2.4.2.8 | CDD75717.1 | -
rxn00831_c0: Inosine 5'-monophosphate phosphohydrolase | H2O + IMP → Phosphate + Inosine | cytosol | 3.1.3.5, 3.1.3.99 | CDD76896.1 or CDD76815.1 | -
rxn01299_c0: Inosine ribohydrolase | H2O + Inosine ⇌ D-Ribose + HYXN | cytosol | 3.2.2.1, 3.2.2.2, 3.2.2.8 | CDD77499.1 | -
rxn00927_c0: Adenosine ribohydrolase | Adenosine + H2O ⇌ D-Ribose + Adenine | cytosol | 3.2.2.1, 3.2.2.7, 3.2.2.8 | CDD77499.1 | -
rxn01138_c0: Adenosine:phosphate alpha-D-ribosyltransferase | Phosphate + Adenosine ⇌ Adenine + Ribose 1-phosphate | cytosol | 2.4.2.1 | CDD77712.1 | -
rxn01859_c0: Deoxyadenosine:orthophosphate ribosyltransferase | Deoxyadenosine + Phosphate ⇌ deoxyribose-1-phosphate + Adenine | cytosol | 2.4.2.1 | CDD77712.1 | -
rxn00131_c0: AMP phosphoribohydrolase | ribose-5-phosphate + Adenine → H2O + AMP | cytosol | 3.2.2.4 | - | -
rxn01985_c0: Deoxyinosine:orthophosphate ribosyltransferase | Deoxyinosine + Phosphate ⇌ HYXN + deoxyribose-1-phosphate | cytosol | 2.4.2.1, 2.4.2.4 | CDD77712.1 | -
rxn00832_c0: IMP 1,2-hydrolase (decyclizing) | H2O + IMP ⇌ FAICAR | cytosol | 2.1.2.3, 3.5.4.10 | CDD76902.1 | -
rxn03137_c0: 10-Formyltetrahydrofolate:5'-phosphoribosyl-5-amino-4-imidazolecarboxamide formyltransferase | 10-Formyltetrahydrofolate + AICAR ⇌ Tetrahydrofolate + FAICAR | cytosol | 2.1.2.3 | CDD76902.1 | -
rxn03004_c0: 10-Formyltetrahydrofolate:5'-phosphoribosylglycinamide formyltransferase | 10-Formyltetrahydrofolate + GAR ⇌ H+ + Tetrahydrofolate + N-Formyl-GAR | cytosol | 2.1.2.2 | CDD76901.1 | -
rxn03084_c0: 5'-Phosphoribosylformylglycinamide:L-glutamine amido-ligase (ADP-forming) | H2O + ATP + L-Glutamine + N-Formyl-GAR → ADP + Phosphate + L-Glutamate + H+ + 5'-Phosphoribosylformylglycinamidine | cytosol | 6.3.5.3 | CDD76604.1 and CDD76604.1 | -
rxn02937_c0: 2-(Formamido)-N1-(5-phosphoribosyl)acetamidine cyclo-ligase (ADP-forming) | 5'-Phosphoribosylformylglycinamidine + ATP → AIR + ADP + Phosphate + H+ | cytosol | 6.3.3.1 | CDD76900.1 | -
rxn00834_c0: IMP:NAD+ oxidoreductase | H2O + NAD + IMP ⇌ NADH + H+ + XMP | cytosol | 1.1.1.205 | CDD75632.1 | -
rxn00838_c0: IMP:L-aspartate ligase (GDP-forming) | GTP + L-Aspartate + IMP → Phosphate + GDP + 2 H+ + Adenylosuccinate | cytosol | 6.3.4.4 | - | -
rxn00800_c0: N6-(1,2-dicarboxyethyl)AMP AMP-lyase (fumarate-forming) | Adenylosuccinate ⇌ AMP + Fumarate | cytosol | 4.3.2.2 | CDD77436.1 or CDD77436.1 | -
rxn03136_c0: 1-(5'-Phosphoribosyl)-5-amino-4-(N-succinocarboxamide)-imidazole AMP-lyase | SAICAR ⇌ H+ + Fumarate + AICAR | cytosol | 4.3.2.2 | CDD77436.1 | -
rxn00242_c0: guanosine-3',5'-bis(diphosphate) 3'-diphosphohydrolase | Guanosine 3',5'-bis(diphosphate) + H2O → GDP + PPi | cytosol | 3.1.7.2 | CDD77493.1 or CDD76868.1 | -
rxn00097_c0: ATP:AMP phosphotransferase | ATP + AMP + H+ ⇌ 2 ADP | cytosol | 2.7.4.3 | CDD75820.1 | -
rxn05234_c0: 2'-Deoxyguanosine 5'-triphosphate:oxydized-thioredoxin 2'-oxidoreductase | GTP + trdrd → H2O + dGTP + trdox | cytosol | 1.17.4.2 | CDD77488.1 or CDD75647.1 | -
rxn01354_c0: dGTP:pyruvate 2-O-phosphotransferase | dGTP + Pyruvate ⇌ dGDP + Phosphoenolpyruvate + H+ | cytosol | 2.7.1.40 | CDD75529.1 | -
rxn00840_c0: dATP:pyruvate 2-O-phosphotransferase | Pyruvate + dATP ⇌ Phosphoenolpyruvate + H+ + dADP | cytosol | 2.7.1.40 | CDD75529.1 | -
rxn01127_c0: ATP:dAMP phosphotransferase | dAMP + ATP + H+ ⇌ ADP + dADP | cytosol | 2.7.4.11, 2.7.4.3 | CDD75820.1 | -
rxn00839_c0: ATP:dADP phosphotransferase | ATP + dADP ⇌ ADP + dATP | cytosol | 2.7.4.6 | CDD76057.1 | -
rxn01509_c0: ATP:(d)GMP phosphotransferase | ATP + H+ + dGMP ⇌ ADP + dGDP | cytosol | 2.7.4.12, 2.7.4.8 | CDD76446.1 | -
rxn01353_c0: ATP:dGDP phosphotransferase | ATP + dGDP ⇌ ADP + dGTP | cytosol | 2.7.4.6 | CDD76057.1 | -
rxn01351_c0: 2'-Deoxyguanosine 5'-triphosphate diphosphohydrolase | H2O + dGTP → PPi + 2 H+ + dGMP | cytosol | 3.6.1.-, 3.6.1.19 | CDD76536.1 | -
rxn01445_c0: 2'-Deoxyguanosine 5'-monophosphate phosphohydrolase | dGMP + H2O → Deoxyguanosine + Phosphate | cytosol | 3.1.3.5 | CDD76896.1 or CDD76815.1 | -
rxn00790_c0: 5-phosphoribosylamine:diphosphate phospho-alpha-D-ribosyltransferase (glutamate-amidating) | H2O + L-Glutamine + PRPP → 5-Phosphoribosylamine + PPi + L-Glutamate + H+ | cytosol | 2.4.2.14 | CDD75732.1 or CDD76899.1 | -
rxn02895_c0: 5-Phospho-D-ribosylamine:glycine ligase (ADP-forming) | ATP + Glycine + 5-Phosphoribosylamine → ADP + Phosphate + H+ + GAR | cytosol | 6.3.4.13 | CDD77405.1 | -
rxn00237_c0: ATP:GDP phosphotransferase | ATP + GDP ⇌ ADP + GTP | cytosol | 2.7.4.6 | CDD76057.1 | -
rxn05115_c0: 5-carboxyamino-1-(5-phospho-D-ribosyl)imidazole carboxymutase | 5-phosphoribosyl-5-carboxyaminoimidazole ⇌ 5'-Phosphoribosyl-4-carboxy-5-aminoimidazole | cytosol | 5.4.99.18 | CDD77073.1 | -
rxn03147_c0: 1-(5-Phosphoribosyl)-5-amino-4-carboxyimidazole:L-aspartate ligase (ADP-forming) | 5'-Phosphoribosyl-4-carboxy-5-aminoimidazole + ATP + L-Aspartate → SAICAR + ADP + Phosphate + H+ | cytosol | 6.3.2.6 | CDD77443.1 | -
rxn00515_c0: ATP:IDP phosphotransferase | IDP + ATP ⇌ ADP + ITP | cytosol | 2.7.4.6 | CDD76057.1 | -
rxn00514_c0: Inosine 5'-triphosphate pyrophosphohydrolase | ITP + H2O → PPi + 2 H+ + IMP | cytosol | 3.6.1.-, 3.6.1.19, 3.6.1.8 | CDD78058.1 | -
rxn00304_c0: GTP:pyruvate 2-O-phosphotransferase | Pyruvate + GTP → GDP + Phosphoenolpyruvate + H+ | cytosol | 2.7.1.40 | CDD75529.1 | -
rxn00303_c0: ATP:GTP 3'-diphosphotransferase | ATP + GTP → Guanosine 5'-triphosphate,3'-diphosphate + AMP + 2 H+ | cytosol | 2.7.6.5 | CDD76868.1 or CDD78002.1 | -
rxn00241_c0: GTP phosphohydrolase (vesicle-releasing) | H2O + GTP → Phosphate + GDP + H+ | cytosol | 3.6.1.15, 3.6.1.5, 3.6.5.1 | CDD77086.1 | -
rxn00301_c0: GTP diphosphohydrolase (diphosphate-forming) | H2O + GTP → PPi + 2 H+ + GMP | cytosol | 3.6.1.19, 3.6.1.8 | CDD76536.1 | -
rxn05233_c0: 2'-Deoxyguanosine 5'-diphosphate:oxidized-thioredoxin 2'-oxidoreductase | GDP + trdrd → H2O + dGDP + trdox | cytosol | 1.17.4.1 | CDD77698.1 | -
rxn00063_c0: ATP diphosphohydrolase (diphosphate-forming) | H2O + ATP → PPi + AMP + 2 H+ | cytosol | 3.6.1.8 | CDD76536.1 | -
rxn02518_c0: 2'-Deoxyinosine-5'-triphosphate pyrophosphohydrolase | dITP + H2O → dIMP + PPi + 2 H+ | cytosol | 3.6.1.-, 3.6.1.19 | CDD78058.1 | -
rxn05232_c0: 2'-Deoxyadenosine 5'-triphosphate:oxydized-thioredoxin 2'-oxidoreductase | ATP + trdrd → H2O + dATP + trdox | cytosol | 1.17.4.2 | CDD77488.1 or CDD75647.1 | -
rxn04457_c0: rxn04457 | 5-Hydroxy-2-oxo-4-ureido-2,5-dihydro-1H-imidazole-5-carboxylate → (R)-Allantoin + CO2 | cytosol | - | - | -
rxn01507_c0: 2'-Deoxyadenosine 5'-monophosphate phosphohydrolase | H2O + dAMP → Phosphate + Deoxyadenosine | cytosol | 3.1.3.5 | CDD76896.1 or CDD76815.1 | -
rxn01508_c0: ATP:deoxyadenosine 5'-phosphotransferase | ATP + Deoxyadenosine → ADP + H+ + dAMP | cytosol | 2.7.1.76 | - | -

Genes: CDD75717.1, CDD77712.1, CDD77436.1, CDD78058.1, CDD77493.1, CDD76868.1, CDD75820.1, CDD76896.1, CDD76815.1, CDD75529.1, CDD77331.1, CDD77488.1, CDD75647.1, CDD77499.1, CDD75732.1, CDD76899.1, CDD76057.1, CDD76446.1, CDD77443.1, CDD75722.1, CDD76902.1, CDD77073.1, CDD77405.1, CDD78002.1, CDD76900.1, CDD75632.1, CDD77086.1, CDD76536.1, CDD76604.1, CDD77698.1, CDD77298.1, CDD76901.1